One subsystem of BiGGr 562_48252, a genome-scale metabolic model of Escherichia coli (genome 562.48252): 128 reactions and 82 genes.
The model file names no subsystems; reactions are grouped by the subsystem or pathway that their identifiers have in BiGG, VMH, KEGG or MetaCyc, so a group may be only a fragment of its pathway.

- P(1),P(5)-bis(5'-adenosyl) pentaphosphate(5-) + H2O → ADP(3-) + ATP(4-) + 2 hydron in the cytosol. Ap5A hydrolase (EC 3.6.1.61), encoded by JPFDGIID_03864.
- ATP(4-) + dGDP(3-) ⇌ ADP(3-) + dGTP(4-) in the cytosol. nucleoside-diphosphate kinase (ATP:dGDP) (EC 2.7.4.6), encoded by JPFDGIID_03446 or JPFDGIID_01265.
- ATP(4-) + dUDP(3-) ⇌ ADP(3-) + dUTP(4-) in the cytosol. nucleoside-diphosphate kinase (ATP:dUDP) (EC 2.7.4.6), encoded by JPFDGIID_03446 or JPFDGIID_01265.
- ATP(4-) + dADP(3-) ⇌ ADP(3-) + dATP(4-) in the cytosol. nucleoside-diphosphate kinase (ATP:dADP) (EC 2.7.4.6), encoded by JPFDGIID_03446 or JPFDGIID_01265.
- adenosine 5'-monophosphate(2-) + ITP(4-) ⇌ ADP(3-) + IDP(3-) in the cytosol. adentylate kinase (ITP), encoded by JPFDGIID_03446.
- ATP(4-) + uridine 5'-monophosphate(2-) ⇌ ADP(3-) + UDP(3-) in the cytosol. UMP kinase (EC 2.7.4.14, 2.7.4.22, 2.7.4.4), encoded by JPFDGIID_03032 or JPFDGIID_03747.
- ATP(4-) + dCDP(3-) ⇌ ADP(3-) + dCTP(4-) in the cytosol. nucleoside-diphosphate kinase (ATP:dCDP) (EC 2.7.4.6), encoded by JPFDGIID_03446 or JPFDGIID_01265.
- adenosine 5'-monophosphate(2-) + ATP(4-) ⇌ 2 ADP(3-) in the cytosol. adenylate kinase (EC 2.7.4.3), encoded by JPFDGIID_03446.
- ATP(4-) + UDP(3-) ⇌ ADP(3-) + UTP(4-) in the cytosol. nucleoside-diphosphate kinase (ATP:UDP) (EC 2.7.4.6), encoded by JPFDGIID_03446 or JPFDGIID_01265.
- ATP(4-) + CDP(3-) ⇌ ADP(3-) + CTP(4-) in the cytosol. nucleoside-diphosphate kinase (ATP:CDP) (EC 2.7.4.6), encoded by JPFDGIID_01265 or JPFDGIID_03446.
- ATP(4-) + dTDP(3-) ⇌ ADP(3-) + dTTP(4-) in the cytosol. nucleoside-diphosphate kinase (ATP:dTDP) (EC 2.7.4.6), encoded by JPFDGIID_03446 or JPFDGIID_01265.
- ATP(4-) + 2'-deoxyguanosine 5'-monophosphate(2-) ⇌ ADP(3-) + dGDP(3-) in the cytosol. deoxyguanylate kinase (dGMP:ATP) (EC 2.7.4.12, 2.7.4.13, 2.7.4.8), encoded by JPFDGIID_00076.
- ATP(4-) + dTMP(2-) ⇌ ADP(3-) + dTDP(3-) in the cytosol. dTMP kinase (EC 2.7.4.12, 2.7.4.13, 2.7.4.9), encoded by JPFDGIID_02856.
- ATP(4-) + GDP(3-) ⇌ ADP(3-) + GTP(4-) in the cytosol. nucleoside-diphosphate kinase (ATP:GDP) (EC 2.7.4.6), encoded by JPFDGIID_03446 or JPFDGIID_01265.
- adenosine 5'-monophosphate(2-) + GTP(4-) ⇌ ADP(3-) + GDP(3-) in the cytosol. adentylate kinase (GTP) (EC 2.7.4.10, 2.7.4.4), encoded by JPFDGIID_03446.
- ATP(4-) + cytidine 5'-monophosphate(2-) ⇌ ADP(3-) + CDP(3-) in the cytosol. cytidylate kinase (CMP) (EC 2.7.4.14, 2.7.4.25), encoded by JPFDGIID_03032.
- ATP(4-) + 2'-deoxycytosine 5'-monophosphate(2-) ⇌ ADP(3-) + dCDP(3-) in the cytosol. cytidylate kinase (dCMP) (EC 2.7.4.13, 2.7.4.14, 2.7.4.25), encoded by JPFDGIID_03032.
- ATP(4-) + guanosine 5'-monophosphate(2-) ⇌ ADP(3-) + GDP(3-) in the cytosol. guanylate kinase (GMP:ATP) (EC 2.7.4.8), encoded by JPFDGIID_00076.
- ATP(4-) + 2'-deoxyadenosine 5'-monophosphate(2-) ⇌ ADP(3-) + dADP(3-) in the cytosol. deoxyadenylate kinase (EC 2.7.4.11, 2.7.4.13, 2.7.4.3), encoded by JPFDGIID_03446.
- GDP(3-) + H2O → guanosine 5'-monophosphate(2-) + hydron + phosphate in the cytosol. nucleoside-diphosphatase (GDP) (EC 3.6.1.42, 3.6.1.5, 3.6.1.6), encoded by JPFDGIID_02819 or JPFDGIID_00107.
- guanosine 5'-monophosphate(2-) + H2O → guanosine + phosphate in the cytosol. 5'-nucleotidase (GMP) (EC 3.1.3.5), encoded by JPFDGIID_01062 or JPFDGIID_00356 or JPFDGIID_03277.
- guanosine + phosphate ⇌ guanine + alpha-D-ribose 1-phosphate(2-) in the cytosol. purine-nucleoside phosphorylase (Guanosine) (EC 2.4.2.1, 2.4.2.15), encoded by JPFDGIID_01370 or JPFDGIID_03942.
- guanine + 5-O-phosphonato-alpha-D-ribofuranosyl diphosphate(5-) → guanosine 5'-monophosphate(2-) + diphosphate(3-) in the cytosol. guanine phosphoribosyltransferase (EC 2.4.2.22, 2.4.2.7, 2.4.2.8), encoded by JPFDGIID_03792 or JPFDGIID_03656.
- ATP(4-) + hydron + nicotinate D-ribonucleotide(2-) ⇌ deamido-NAD(2-) + diphosphate(3-) in the cytosol. nicotinate-nucleotide adenylyltransferase (EC 2.7.7.1, 2.7.7.18), encoded by JPFDGIID_03301.
- 2'-deoxyguanosine + phosphate ⇌ 2-deoxy-alpha-D-ribose 1-phosphate(2-) + guanine in the cytosol. purine-nucleoside phosphorylase (Deoxyguanosine) (EC 2.4.2.1, 2.4.2.4), encoded by JPFDGIID_01370 or JPFDGIID_03942.
- phosphate + thymidine ⇌ 2-deoxy-alpha-D-ribose 1-phosphate(2-) + thymine in the cytosol. thymidine phosphorylase (EC 2.4.2.2, 2.4.2.4), encoded by JPFDGIID_03944.
- 2'-deoxyinosine + phosphate ⇌ 2-deoxy-alpha-D-ribose 1-phosphate(2-) + hypoxanthine in the cytosol. purine-nucleoside phosphorylase (Deoxyinosine) (EC 2.4.2.1, 2.4.2.4), encoded by JPFDGIID_03942 or JPFDGIID_01370.
- hypoxanthine + 5-O-phosphonato-alpha-D-ribofuranosyl diphosphate(5-) → IMP(2-) + diphosphate(3-) in the cytosol. hypoxanthine phosphoribosyltransferase (Hypoxanthine) (EC 2.4.2.8), encoded by JPFDGIID_03656 or JPFDGIID_03792.
- H2O + IMP(2-) → inosine + phosphate in the cytosol. 5'-nucleotidase (IMP) (EC 3.1.3.5, 3.1.3.99), encoded by JPFDGIID_01062 or JPFDGIID_00356.
- inosine + phosphate ⇌ hypoxanthine + alpha-D-ribose 1-phosphate(2-) in the cytosol. purine-nucleoside phosphorylase (Inosine) (EC 2.4.2.1, 2.4.2.15), encoded by JPFDGIID_01370 or JPFDGIID_03942.
- H2O + hypoxanthine + NAD(1-) → hydron + NADH(2-) + 7H-xanthine in the cytosol. hypoxanthine dehydrogenase (EC 1.17.1.4), encoded by JPFDGIID_00954 and JPFDGIID_00953 and JPFDGIID_00952.
- adenosine + H2O + hydron → inosine + ammonium in the cytosol. Adenosine deaminase (EC 3.5.4.4), encoded by JPFDGIID_02272.
- ATP(4-) + inosine → ADP(3-) + hydron + IMP(2-) in the cytosol. insosine kinase (EC 2.7.1.73), encoded by JPFDGIID_03443.
- 2'-deoxyadenosine + H2O + hydron → 2'-deoxyinosine + ammonium in the cytosol. Deoxyadenosine deaminase (EC 3.5.4.4), encoded by JPFDGIID_02272.
- adenine + H2O + hydron → hypoxanthine + ammonium in the cytosol. adenine deaminase (EC 3.5.4.2), encoded by JPFDGIID_00041.
- cytidine + H2O + hydron → ammonium + uridine in the cytosol. cytidine deaminase (EC 3.5.4.5), encoded by JPFDGIID_01681.
- phosphate + uridine ⇌ alpha-D-ribose 1-phosphate(2-) + uracil in the cytosol. pyrimidine-nucleoside phosphorylase (uracil) (EC 2.4.2.2, 2.4.2.3), encoded by JPFDGIID_04620.
- adenosine + phosphate ⇌ adenine + alpha-D-ribose 1-phosphate(2-) in the cytosol. purine-nucleoside phosphorylase (Adenosine) (EC 2.4.2.1), encoded by JPFDGIID_03942.
- adenine + 5-O-phosphonato-alpha-D-ribofuranosyl diphosphate(5-) → adenosine 5'-monophosphate(2-) + diphosphate(3-) in the cytosol. adenine phosphoribosyltransferase (EC 2.4.2.7, 2.4.2.8), encoded by JPFDGIID_03451.
- adenosine 5'-monophosphate(2-) + H2O → adenosine + phosphate in the cytosol. 5'-nucleotidase (AMP) (EC 3.1.3.5), encoded by JPFDGIID_01062 or JPFDGIID_00356 or JPFDGIID_03277.
- adenosine + ATP(4-) → ADP(3-) + adenosine 5'-monophosphate(2-) + hydron in the cytosol. adenosine kinase (EC 2.7.1.20, 2.7.1.74), encoded by JPFDGIID_03446.
- adenosine 5'-monophosphate(2-) + H2O → adenine + D-ribofuranose 5-phosphate(2-) in the cytosol. AMP nucleosidase (EC 3.2.2.4), encoded by JPFDGIID_01899.
- 2'-deoxycytidine + H2O + hydron → 2'-deoxyuridine + ammonium in the cytosol. deoxycytidine deaminase (EC 3.5.4.5), encoded by JPFDGIID_01681.
- ATP(4-) + 2'-deoxyuridine → ADP(3-) + dUMP(2-) + hydron in the cytosol. deoxyuridine kinase (ATP:Deoxyuridine) (EC 2.7.1.145, 2.7.1.21), encoded by JPFDGIID_02728.
- dUMP(2-) + (6R)-5,10-methylenetetrahydrofolate(2-) → dihydrofolate(2-) + dTMP(2-) in the cytosol. thymidylate synthase (EC 2.1.1.45), encoded by JPFDGIID_00976.
- dTMP(2-) + H2O → phosphate + thymidine in the cytosol. 5'-nucleotidase (dTMP) (EC 3.1.3.35, 3.1.3.5, 3.1.3.89), encoded by JPFDGIID_01062 or JPFDGIID_03953 or JPFDGIID_01532.
- ATP(4-) + thymidine → ADP(3-) + dTMP(2-) + hydron in the cytosol. thymidine kinase (ATP:thymidine) (EC 2.7.1.145, 2.7.1.21), encoded by JPFDGIID_02728.
- dCTP(4-) + H2O + hydron → dUTP(4-) + ammonium in the cytosol. dCTP deaminase (EC 3.5.4.13), encoded by JPFDGIID_01757.
- dUTP(4-) + H2O → dUMP(2-) + hydron + diphosphate(3-) in the cytosol. dUTP diphosphatase (EC 3.6.1.-, 3.6.1.23, 3.6.1.9), encoded by JPFDGIID_00084 or JPFDGIID_01570.
- dUMP(2-) + H2O → 2'-deoxyuridine + phosphate in the cytosol. 5'-nucleotidase (dUMP) (EC 3.1.3.5, 3.1.3.89), encoded by JPFDGIID_01062 or JPFDGIID_03953 or JPFDGIID_01532.
- cytosine + H2O + hydron → ammonium + uracil in the cytosol. Cytosine deaminase (EC 3.5.4.1), encoded by JPFDGIID_03582.
- 5-O-phosphonato-alpha-D-ribofuranosyl diphosphate(5-) + uracil → diphosphate(3-) + uridine 5'-monophosphate(2-) in the cytosol. uracil phosphoribosyltransferase (EC 2.4.2.9), encoded by JPFDGIID_01286.
- H2O + uridine 5'-monophosphate(2-) → phosphate + uridine in the cytosol. 5'-nucleotidase (UMP) (EC 3.1.3.5), encoded by JPFDGIID_01062 or JPFDGIID_03953 or JPFDGIID_03277.
- GTP(4-) + uridine → GDP(3-) + hydron + uridine 5'-monophosphate(2-) in the cytosol. uridine kinase (GTP:Uridine) (EC 2.7.1.48), encoded by JPFDGIID_01756.
- GDP(3-) + hydron + phosphonatoenolpyruvate → GTP(4-) + pyruvate in the cytosol. Pyruvate Kinase (Anaerobic, GTP forming) (EC 2.7.1.40), encoded by JPFDGIID_02035.
- GTP(4-) + H2O → guanosine + triphosphate(4-) in the cytosol. Nucleoside triphosphate tripolyhydrolase, encoded by JPFDGIID_03756.
- ATP(4-) + guanosine → ADP(3-) + guanosine 5'-monophosphate(2-) + hydron in the cytosol. guanosine kinase (EC 2.7.1.73), encoded by JPFDGIID_03443.
- 5,6-dihydrouracil + NAD(1-) ⇌ hydron + NADH(2-) + uracil in the cytosol. dihydrouracil dehydrogenase (NAD) (EC 1.3.1.1), encoded by JPFDGIID_01677 and JPFDGIID_01678.
- (Z)-3-aminoacrylate + H2O + hydron → 3-oxopropanoate + ammonium in the cytosol. 3-aminoacrylate hydrolase (EC 3.5.1.-), encoded by JPFDGIID_02942.
- hydron + 3-oxopropanoate + NADPH(4-) → 3-hydroxypropionate + NADP(3-) in the cytosol. malonic semialdehyde reductase (EC 1.1.1.-, 1.1.1.298), encoded by JPFDGIID_02943 or JPFDGIID_02376.
- CDP(3-) + hydron + phosphonatoenolpyruvate → CTP(4-) + pyruvate in the cytosol. Pyruvate Kinase (Anaerobic, CTP forming) (EC 2.7.1.40), encoded by JPFDGIID_02035.
- CTP(4-) + H2O → cytidine 5'-monophosphate(2-) + hydron + diphosphate(3-) in the cytosol. Nucleoside triphosphate pyrophosphorylase (ctp) (EC 3.6.1.65, 3.6.1.8, 3.6.1.9), encoded by JPFDGIID_02134 or JPFDGIID_01022.
- cytidine 5'-monophosphate(2-) + H2O → cytidine + phosphate in the cytosol. 5'-nucleotidase (CMP) (EC 3.1.3.5, 3.1.3.91), encoded by JPFDGIID_01062 or JPFDGIID_03277.
- ATP(4-) + cytidine → ADP(3-) + cytidine 5'-monophosphate(2-) + hydron in the cytosol. cytidine kinase (ATP) (EC 2.7.1.213, 2.7.1.48), encoded by JPFDGIID_01756.
- cytidine 5'-monophosphate(2-) + H2O → cytosine + D-ribofuranose 5-phosphate(2-) in the cytosol. CMP nucleosidase (EC 3.2.2.10), no gene assigned.
- 2 ATP(4-) + hydron → P(1),P(4)-bis(5'-adenosyl) tetraphosphate(4-) + diphosphate(3-) in the cytosol. Ap4A synthetase (EC 2.7.7), encoded by JPFDGIID_04251.
- P(1),P(4)-bis(5'-adenosyl) tetraphosphate(4-) + H2O → 2 ADP(3-) + 2 hydron in the cytosol. Ap4A hydrolase (EC 3.6.1.41), encoded by JPFDGIID_03864.
- hydron + phosphonatoenolpyruvate + UDP(3-) → pyruvate + UTP(4-) in the cytosol. Pyruvate Kinase (Anaerobic, UTP forming) (EC 2.7.1.40), encoded by JPFDGIID_02035.
- H2O + UTP(4-) → hydron + diphosphate(3-) + uridine 5'-monophosphate(2-) in the cytosol. Nucleoside triphosphate pyrophosphorylase (utp) (EC 3.6.1.8, 3.6.1.9), encoded by JPFDGIID_01022 or JPFDGIID_00489.
- dTDP(3-) + hydron + phosphonatoenolpyruvate → dTTP(4-) + pyruvate in the cytosol. Pyruvate Kinase (Anaerobic, dTTP forming), encoded by JPFDGIID_02035.
- dTTP(4-) + H2O → dTMP(2-) + hydron + diphosphate(3-) in the cytosol. Nucleoside triphosphate pyrophosphorylase (dttp) (EC 3.6.1.19, 3.6.1.9), encoded by JPFDGIID_01022 or JPFDGIID_01570 or JPFDGIID_00489.
- hydron + NADH(2-) + dioxygen + uracil → NAD(1-) + ureidoperacrylic acid in the cytosol. pyrimidine oxygenase, encoded by JPFDGIID_02944 and JPFDGIID_02939.
- H2O + NAD(1-) + 7H-xanthine → hydron + NADH(2-) + 7H-purine-2,6,8-triol in the cytosol. xanthine dehydrogenase (EC 1.17.1.4), encoded by JPFDGIID_00954 and JPFDGIID_00953 and JPFDGIID_00952.
- dATP(4-) + H2O + hydron → dITP(4-) + ammonium in the cytosol. dATP amine hydrolysis (spontaneous), spontaneous (no gene).
- dITP(4-) + H2O → 2'-deoxyinosine 5'-phosphate(2-) + hydron + diphosphate(3-) in the cytosol. Nucleoside triphosphate pyrophosphorylase (ditp) (EC 3.6.1.-, 3.6.1.66), encoded by JPFDGIID_00865.
- 2'-deoxyinosine 5'-phosphate(2-) + H2O → 2'-deoxyinosine + phosphate in the cytosol. 5'-nucleotidase (dIMP), encoded by JPFDGIID_01062 or JPFDGIID_01532 or JPFDGIID_00356.
- ATP(4-) + H2O + hydron → ITP(4-) + ammonium in the cytosol. ATP amine hydrolysis (spontaneous) (EC 3.5.4.17, 3.5.4.18), spontaneous (no gene).
- H2O + ITP(4-) → hydron + IDP(3-) + phosphate in the cytosol. nucleoside-triphosphatase (ITP) (EC 3.6.1, 3.6.1.5), encoded by JPFDGIID_04218 or JPFDGIID_03929.
- GTP(4-) + H2O + hydron → ammonium + XTP(4-) in the cytosol. GTP amine hydrolysis (spontaneous), spontaneous (no gene).
- H2O + XTP(4-) → hydron + phosphate + XDP(3-) in the cytosol. nucleoside-triphosphatase (XTP) (EC 3.6.1), encoded by JPFDGIID_03929.
- carbamate + 2 hydron → CO2 + ammonium in the cytosol. carbamate deaminase (EC 3.5.1.110, 4.2.1.104), spontaneous (no gene).
- dITP(4-) + H2O → 2'-deoxyinosine 5'-diphosphate(3-) + hydron + phosphate in the cytosol. nucleoside-triphosphatase (dITP), encoded by JPFDGIID_03929.
- NADH(2-) + (Z)-3-aminoperacrylic acid → (Z)-3-aminoacrylate + H2O + NAD(1-) in the cytosol. peroxyaminoacrylate reductase, encoded by JPFDGIID_02941.
- H2O + ureidoperacrylic acid → carbamate + hydron + (Z)-3-aminoperacrylic acid in the cytosol. peroxyureidoacrylate hydrolase (EC 3.5.1.110), encoded by JPFDGIID_02940.
- CTP(4-) + H2O → CDP(3-) + hydron + phosphate in the cytosol. nucleoside-triphosphatase (CTP) (EC 3.6.1.15, 3.6.1.5), encoded by JPFDGIID_04218.
- CDP(3-) + H2O → cytidine 5'-monophosphate(2-) + hydron + phosphate in the cytosol. nucleoside-diphosphatase (CDP) (EC 3.6.1.5, 3.6.1.6), encoded by JPFDGIID_00107.
- GTP(4-) + H2O → GDP(3-) + hydron + phosphate in the cytosol. nucleoside-triphosphatase (GTP) (EC 3.6.1.15, 3.6.1.5, 3.6.5.1), encoded by JPFDGIID_04218 or JPFDGIID_03987 or JPFDGIID_01085 or JPFDGIID_01650 or JPFDGIID_00135 or JPFDGIID_04206.
- 2 GTP(4-) → c-di-GMP(2-) + 2 diphosphate(3-) in the cytosol. diguanylate cyclase, encoded by JPFDGIID_02622 or JPFDGIID_02099 or JPFDGIID_02379 or JPFDGIID_02925 or JPFDGIID_02443 or (JPFDGIID_01755 and JPFDGIID_03539 and JPFDGIID_01935).
- phosphate + xanthosine ⇌ alpha-D-ribose 1-phosphate(2-) + 7H-xanthine in the cytosol. purine-nucleoside phosphorylase (Xanthosine) (EC 2.4.2.-, 2.4.2.1), encoded by JPFDGIID_01370.
- 5-O-phosphonato-alpha-D-ribofuranosyl diphosphate(5-) + 7H-xanthine → diphosphate(3-) + 5'-xanthylate(2-) in the cytosol. xanthine phosphoribosyltransferase (EC 2.4.2.22, 2.4.2.8), encoded by JPFDGIID_03656.
- H2O + 5'-xanthylate(2-) → phosphate + xanthosine in the cytosol. 5'-nucleotidase (XMP) (EC 3.1.3.5), encoded by JPFDGIID_01062.
- H2O + xanthosine → D-ribofuranose + 7H-xanthine in the cytosol. Xanthosine hydrolase (EC 3.2.2.1), encoded by JPFDGIID_03886.
- H2O + inosine → hypoxanthine + D-ribofuranose in the cytosol. Inosine hydrolase (EC 3.2.2.1, 3.2.2.2, 3.2.2.8), encoded by JPFDGIID_03886.
- dCTP(4-) + H2O → 2'-deoxycytosine 5'-monophosphate(2-) + hydron + diphosphate(3-) in the cytosol. Nucleoside triphosphate pyrophosphorylase (dctp) (EC 3.6.1.12, 3.6.1.65, 3.6.1.9), encoded by JPFDGIID_01570 or JPFDGIID_01022 or JPFDGIID_02134.
- 2'-deoxycytosine 5'-monophosphate(2-) + H2O → 2'-deoxycytidine + phosphate in the cytosol. 5'-nucleotidase (dCMP) (EC 3.1.3.5, 3.1.3.89), encoded by JPFDGIID_01062 or JPFDGIID_01532.
- H2O + UDP(3-) → hydron + phosphate + uridine 5'-monophosphate(2-) in the cytosol. nucleoside-diphosphatase (UDP) (EC 3.1.3.2, 3.6.1.5, 3.6.1.6), encoded by JPFDGIID_00107.
- dATP(4-) + H2O → 2'-deoxyadenosine 5'-monophosphate(2-) + hydron + diphosphate(3-) in the cytosol. Nucleoside triphosphate pyrophosphorylase (datp) (EC 3.6.1.19, 3.6.1.9), encoded by JPFDGIID_02023 or JPFDGIID_01022.
- 2'-deoxyadenosine 5'-monophosphate(2-) + H2O → 2'-deoxyadenosine + phosphate in the cytosol. 5'-nucleotidase (dAMP) (EC 3.1.3.5, 3.1.3.89), encoded by JPFDGIID_01062 or JPFDGIID_01532.
- dGTP(4-) + H2O → 2'-deoxyguanosine 5'-monophosphate(2-) + hydron + diphosphate(3-) in the cytosol. Nucleoside triphosphate pyrophosphorylase (dgtp) (EC 3.6.1.-, 3.6.1.19, 3.6.1.9), encoded by JPFDGIID_03816 or JPFDGIID_01022.
- 2'-deoxyguanosine 5'-monophosphate(2-) + H2O → 2'-deoxyguanosine + phosphate in the cytosol. 5'-nucleotidase (dGMP) (EC 3.1.3.5, 3.1.3.89), encoded by JPFDGIID_01062 or JPFDGIID_01532 or JPFDGIID_00356.
- dGTP(4-) + H2O → 2'-deoxyguanosine + triphosphate(4-) in the cytosol. Nucleoside triphosphate tripolyhydrolase (EC 3.1.5.1), encoded by JPFDGIID_03756.
- ATP(4-) + H2O → adenosine 5'-monophosphate(2-) + hydron + diphosphate(3-) in the cytosol. Nucleoside triphosphate pyrophosphorylase (atp) (EC 3.6.1.8, 3.6.1.9), encoded by JPFDGIID_01022 or JPFDGIID_03037.
- ATP(4-) → 3',5'-cyclic AMP(1-) + diphosphate(3-) in the cytosol. adenylate cyclase (EC 4.6.1.1), encoded by JPFDGIID_04650.
- 3',5'-cyclic AMP(1-) + H2O → adenosine 5'-monophosphate(2-) + hydron in the cytosol. 3',5'-cyclic-nucleotide phosphodiesterase (EC 3.1.4.17, 3.1.4.53), encoded by JPFDGIID_00690.
- P(1),P(4)-bis(5'-guanosyl) tetraphosphate(4-) + H2O → 2 GDP(3-) + 2 hydron in the cytosol. Gp4G hydrolase, encoded by JPFDGIID_03864.
- GTP(4-) + H2O → GDP(3-) + hydron + phosphate in the periplasm. nucleoside-triphosphatase (GTP) (periplasm) (EC 3.6.1.15, 3.6.1.5, 3.6.5.1), encoded by JPFDGIID_02962.
- 2'-deoxyguanosine 5'-monophosphate(2-) + H2O → 2'-deoxyguanosine + phosphate in the periplasm. 5'-nucleotidase (dGMP) (EC 3.1.3.5, 3.1.3.89), encoded by JPFDGIID_04322 or JPFDGIID_03440.
- 2',3'-cyclic UMP(1-) + H2O → 3'-UMP(2-) + hydron in the periplasm. 2',3'-cyclic-nucleotide phosphodiesterase (UMP) (periplasm) (EC 3.1.4.16), encoded by JPFDGIID_04164.
- 3'-UMP(2-) + H2O → phosphate + uridine in the periplasm. 3'-nucleotidase (UMP) (periplasm) (EC 3.1.3.6), encoded by JPFDGIID_04164 or JPFDGIID_03541.
- 2',3'-cyclic CMP(1-) + H2O → 3'-CMP(2-) + hydron in the periplasm. 2',3'-cyclic-nucleotide phosphodiesterase (CMP) (periplasm) (EC 3.1.4.16), encoded by JPFDGIID_04164.
- 3'-CMP(2-) + H2O → cytidine + phosphate in the periplasm. 3'-nucleotidase (CMP) (periplasm) (EC 3.1.3.6), encoded by JPFDGIID_04164 or JPFDGIID_03541 or JPFDGIID_03541.
- 2',3'-cyclic GMP(1-) + H2O → guanosine 3'-monophosphate(2-) + hydron in the periplasm. 2',3'-cyclic-nucleotide phosphodiesterase (GMP) (periplasm) (EC 3.1.4.16), encoded by JPFDGIID_04164.
- guanosine 3'-monophosphate(2-) + H2O → guanosine + phosphate in the periplasm. 3'-nucleotidase (GMP) (periplasm) (EC 3.1.3.6), encoded by JPFDGIID_04164 or JPFDGIID_03541.
- H2O + 5'-xanthylate(2-) → phosphate + xanthosine in the periplasm. 5'-nucleotidase (XMP) (EC 3.1.3.5), encoded by JPFDGIID_04322 or JPFDGIID_03440.
- dUMP(2-) + H2O → 2'-deoxyuridine + phosphate in the periplasm. 5'-nucleotidase (dUMP) (EC 3.1.3.5, 3.1.3.89), encoded by JPFDGIID_03440 or JPFDGIID_04322.
- H2O + uridine 5'-monophosphate(2-) → phosphate + uridine in the periplasm. 5'-nucleotidase (UMP) (EC 3.1.3.5), encoded by JPFDGIID_04322 or JPFDGIID_03440 or JPFDGIID_03541.
- 2'-deoxycytosine 5'-monophosphate(2-) + H2O → 2'-deoxycytidine + phosphate in the periplasm. 5'-nucleotidase (dCMP) (EC 3.1.3.5, 3.1.3.89), encoded by JPFDGIID_03440 or JPFDGIID_04322.
- cytidine 5'-monophosphate(2-) + H2O → cytidine + phosphate in the periplasm. 5'-nucleotidase (CMP) (EC 3.1.3.5, 3.1.3.91), encoded by JPFDGIID_03440 or JPFDGIID_04322 or JPFDGIID_03541.
- dTMP(2-) + H2O → phosphate + thymidine in the periplasm. 5'-nucleotidase (dTMP) (EC 3.1.3.35, 3.1.3.5, 3.1.3.89), encoded by JPFDGIID_04322 or JPFDGIID_03440.
- 2'-deoxyadenosine 5'-monophosphate(2-) + H2O → 2'-deoxyadenosine + phosphate in the periplasm. 5'-nucleotidase (dAMP) (EC 3.1.3.5, 3.1.3.89), encoded by JPFDGIID_03440 or JPFDGIID_04322.
- adenosine 5'-monophosphate(2-) + H2O → adenosine + phosphate in the periplasm. 5'-nucleotidase (AMP) (EC 3.1.3.5), encoded by JPFDGIID_03440 or JPFDGIID_04322 or JPFDGIID_03541.
- guanosine 5'-monophosphate(2-) + H2O → guanosine + phosphate in the periplasm. 5'-nucleotidase (GMP) (EC 3.1.3.5), encoded by JPFDGIID_03440 or JPFDGIID_04322 or JPFDGIID_03541.
- 2'-deoxyinosine 5'-phosphate(2-) + H2O → 2'-deoxyinosine + phosphate in the periplasm. 5'-nucleotidase (dIMP) (periplasm), encoded by JPFDGIID_03440 or JPFDGIID_04322.
- 2',3'-cyclic AMP(1-) + H2O → 3'-AMP(2-) + hydron in the periplasm. 2',3'-cyclic-nucleotide phosphodiesterase (AMP) (periplasm) (EC 3.1.4.16), encoded by JPFDGIID_04164.
- 3'-AMP(2-) + H2O → adenosine + phosphate in the periplasm. 3'-nucleotidase (AMP) (periplasm) (EC 3.1.3.6), encoded by JPFDGIID_04164 or JPFDGIID_03541.
- H2O + IMP(2-) → inosine + phosphate in the periplasm. 5'-nucleotidase (IMP) (EC 3.1.3.5, 3.1.3.99), encoded by JPFDGIID_03440 or JPFDGIID_04322.
- pGpG(3-) + H2O → 2 guanosine 5'-monophosphate(2-) + hydron in the cytosol. linear diguanylate phosphodiesterase, encoded by JPFDGIID_02674.
- 3',5'-cyclic GMP(1-) + H2O → guanosine 5'-monophosphate(2-) + hydron in the cytosol. 3',5'-cyclic-nucleotide phosphodiesterase (EC 3.1.4.17, 3.1.4.35), encoded by GAP.

Subsystem: Nucleotide Salvage Pathway